1217694.0 (lanl/friendlyNets): glycine biosynthesis II
Organism: Acinetobacter sp. CIP 64.2
3 reactions.
The model file names no subsystems; reactions are grouped by the subsystem or pathway that their identifiers have in BiGG, VMH, KEGG or MetaCyc, so a group may be only a fragment of its pathway.

1. RXN-8629 (rxn25042_c0), EC 1.8.1.4
   DIHYDROLIPOYL-GCVH + NAD -> PROTEIN-LIPOYLLYSINE + NADH + H+  (cytosol)

2. glycine:H-protein-lipoyllysine oxidoreductase (decarboxylating, acceptor-amino-methylating) (rxn19764_c0), EC 1.4.4.2
   Glycine + H+ + PROTEIN-LIPOYLLYSINE -> CO2 + AMINOMETHYLDIHYDROLIPOYL-GCVH  (cytosol)

3. [protein]-8-S-aminomethyldihydrolipoyllysine:tetrahydrofolate aminomethyltransferase (ammonia-forming) (rxn19766_c0), EC 2.1.2.10
   AMINOMETHYLDIHYDROLIPOYL-GCVH + Tetrahydrofolate -> NH3 + 5-10-Methylenetetrahydrofolate + DIHYDROLIPOYL-GCVH  (cytosol)